Fatty Acid Degradation in an organism or community that the file does not name
Subsystem of AAA027J17_SEED_model (celawson87/reverseEcology), a genome-scale metabolic model of an organism or community that the file does not name. It holds 3 reactions and 2 genes.
The model file names no subsystems; reactions are grouped by the subsystem or pathway that their identifiers have in BiGG, VMH, KEGG or MetaCyc, so a group may be only a fragment of its pathway.

1. (S)-3-Hydroxybutanoyl-CoA 3-epimerase (rxn02345_c0), EC 5.1.2.3
   (S)-3-Hydroxybutyryl-CoA <-> (R)-3-Hydroxybutanoyl-CoA  (cytosol_0)
   Genes: AAA027J17_CDS_942

2. (S)-3-Hydroxybutanoyl-CoA:NAD+ oxidoreductase (rxn01451_c0), EC 1.1.1.35
   (S)-3-Hydroxybutyryl-CoA + NAD <-> H+ + NADH + Acetoacetyl-CoA  (cytosol_0)
   Genes: unknown gene and AAA027J17_CDS_942

3. (S)-3-Hydroxybutanoyl-CoA hydro-lyase (rxn02167_c0), EC 4.2.1.17
   (S)-3-Hydroxybutyryl-CoA <-> Crotonyl-CoA + H2O  (cytosol_0)
   Genes: AAA027J17_CDS_241 or AAA027J17_CDS_942